Organism: Mus musculus
Category: Metabolic

Summary:
A triglyceride (TG, triacylglycerol, TAG, or triacylglyceride) is an ester derived from glycerol and three fatty acids. Triglycerides are the main constituents of body fat in humans and other animals, as well as vegetable fat. They are also present in the blood to enable the bidirectional transference of adipose fat and blood glucose from the liver, and are a major component of human skin oils (Wikipedia). De novo biosynthesis of triglycerides is also known as the phosphatidic acid pathway, and it is mainly associated with the liver and adipose tissue. All membrane-localized enzymes are coloured dark green in the image. First, dihydroxyacetone phosphate (or glycerone phosphate) from glycolysis is used by the cytosolic enzyme glycerol-3-phosphate dehydrogenase [NAD(+)] to synthesize sn-glycerol 3-phosphate. Second, the mitochondrial outer membrane enzyme glycerol-3-phosphate acyltransferase esterifies an acyl-group to the sn-1 position of sn-glycerol 3-phosphate to form 1-acyl-sn-glycerol 3-phosphate (lysophosphatidic acid or LPA). The next three steps are localized to the endoplasmic reticulum membrane. The enzyme 1-acyl-sn-glycerol-3-phosphate acyltransferase converts LPA into phosphatidic acid (1,2-diacyl-sn-glycerol 3-phosphate) by esterifying an acyl-group to the sn-2 position of the glycerol backbone. Next, magnesium-dependent phosphatidate phosphatase catalyzes the conversion of phosphatidic acid into diacylglycerol. Last, the enzyme diacylglycerol O-acyltransferase synthesizes triacylglycerol from diacylglycerol and a fatty acyl-CoA.

Proteins:
Diacylglycerol O-acyltransferase 1 (Dgat1, Q9Z2A7); Glycerol-3-phosphate acyltransferase 1, mitochondrial (Gpam, Q61586); Phosphatidate phosphatase LPIN1 (Lpin1, Q91ZP3); 1-acyl-sn-glycerol-3-phosphate acyltransferase beta (Agpat2, Q8K3K7); Glycerol-3-phosphate dehydrogenase [NAD(+)], cytoplasmic (Gpd1, P13707)

Metabolites:
Anteisoheneicosanoyl-CoA; Coenzyme A; DG(10:0/16:0/0:0); Decanoyl-CoA; Dihydroxyacetone phosphate; Glycerol 3-phosphate; Hydrogen Ion; LPA(10:0/0:0); NAD; NADH; PA(10:0/16:0); Palmityl-CoA; Phosphate; TG(10:0/16:0/a-21:0); Water

Reactions and transport:
1. NADH + Dihydroxyacetone phosphate + Hydrogen Ion => NAD + Glycerol 3-phosphate; catalyst: Glycerol-3-phosphate dehydrogenase [NAD(+)], cytoplasmic (Gpd1)
2. Decanoyl-CoA + Glycerol 3-phosphate => Coenzyme A + LPA(10:0/0:0); catalyst: Glycerol-3-phosphate acyltransferase 1, mitochondrial (Gpam)
3. Transport: LPA(10:0/0:0) [Mitochondrial Outer Membrane] => LPA(10:0/0:0) [Endoplasmic Reticulum Membrane]
4. Palmityl-CoA + LPA(10:0/0:0) => Coenzyme A + PA(10:0/16:0); catalyst: 1-acyl-sn-glycerol-3-phosphate acyltransferase beta (Agpat2)
5. Water + PA(10:0/16:0) => DG(10:0/16:0/0:0) + Phosphate; catalyst: Phosphatidate phosphatase LPIN1 (Lpin1)
6. DG(10:0/16:0/0:0) + Anteisoheneicosanoyl-CoA => Coenzyme A + TG(10:0/16:0/a-21:0); catalyst: Diacylglycerol O-acyltransferase 1 (Dgat1)

Linked pathways:
Glycolysis via Dihydroxyacetone phosphate

Pathway: De Novo Triacylglycerol Biosynthesis TG(10:0/16:0/a-21:0) (SMP0101328, PW102368)